One subsystem of Mada85 (Talon-Jost/SynCom), a genome-scale metabolic model of an organism or community that the file does not name: 14 reactions and 10 genes.

1. carbonate hydro-lyase (carbon-dioxide-forming), EC 4.2.1.1
   H+ + H2CO3 <=> H2O + CO2  (cytosol)
   Genes: (gnl_DSMZ_unitig_0_quiver_consensus_2700851_2701951 or gnl_DSMZ_unitig_0_quiver_consensus_458379_459596) and gnl_DSMZ_unitig_0_quiver_consensus_464276_465205

2. (S)-malate:NAD+ oxidoreductase (decarboxylating), EC 1.1.1.38
   NAD + L-Malate => CO2 + Pyruvate + NADH  (cytosol)
   Genes: gnl_DSMZ_unitig_0_quiver_consensus_146075_147256 or gnl_DSMZ_unitig_0_quiver_consensus_779870_780994

3. ATP:pyruvate,phosphate phosphotransferase, EC 2.7.9.1
   Phosphate + Pyruvate + ATP => PPi + 2 H+ + AMP + Phosphoenolpyruvate  (cytosol)
   Genes: gnl_DSMZ_unitig_0_quiver_consensus_3085400_3088024

4. phosphate:oxaloacetate carboxy-lyase (adding phosphate;phosphoenolpyruvate-forming), EC 4.1.1.31
   H2O + CO2 + Phosphoenolpyruvate => Phosphate + H+ + Oxaloacetate  (cytosol)

5. oxaloacetate carboxy-lyase (pyruvate-forming), EC 1.1.1.38
   H+ + Oxaloacetate => CO2 + Pyruvate  (cytosol)
   Genes: gnl_DSMZ_unitig_0_quiver_consensus_1970391_1973759 or gnl_DSMZ_unitig_0_quiver_consensus_146075_147256 or gnl_DSMZ_unitig_0_quiver_consensus_779870_780994

6. L-Alanine:2-oxoglutarate aminotransferase, EC 2.6.1.2
   2-Oxoglutarate + L-Alanine <=> Pyruvate + L-Glutamate  (cytosol)
   Genes: gnl_DSMZ_unitig_0_quiver_consensus_2837913_2839112

7. L-Aspartate:2-oxoglutarate aminotransferase, EC 2.6.1.1
   2-Oxoglutarate + L-Aspartate <=> L-Glutamate + Oxaloacetate  (cytosol)
   Genes: gnl_DSMZ_unitig_0_quiver_consensus_539449_538238

8. L-Phenylalanine:2-oxoglutarate aminotransferase, EC 2.6.1.1, 2.6.1.57, 2.6.1.27
   2-Oxoglutarate + L-Phenylalanine <=> L-Glutamate + Phenylpyruvate  (cytosol)
   Genes: gnl_DSMZ_unitig_0_quiver_consensus_539449_538238

9. L-Tyrosine:2-oxoglutarate aminotransferase, EC 2.6.1.1
   2-Oxoglutarate + L-Tyrosine <=> L-Glutamate + p-hydroxyphenylpyruvate  (cytosol)
   Genes: gnl_DSMZ_unitig_0_quiver_consensus_539449_538238

10. L-Cysteine:2-oxoglutarate aminotransferase, EC 2.6.1.1
   2-Oxoglutarate + L-Cysteine <=> L-Glutamate + Mercaptopyruvate  (cytosol)
   Genes: gnl_DSMZ_unitig_0_quiver_consensus_539449_538238

11. L-Cysteate:2-oxoglutarate aminotransferase, EC 2.6.1.1
   2-Oxoglutarate + L-Cysteate <=> L-Glutamate + 3-Sulfopyruvate  (cytosol)
   Genes: gnl_DSMZ_unitig_0_quiver_consensus_539449_538238

12. 3-Sulfino-L-alanine:2-oxoglutarate aminotransferase, EC 2.6.1.1
   2-Oxoglutarate + 3-Sulfinoalanine <=> L-Glutamate + 3-Sulfinopyruvate  (cytosol)
   Genes: gnl_DSMZ_unitig_0_quiver_consensus_539449_538238

13. L-erythro-4-Hydroxyglutamate:2-oxoglutarate aminotransferase, EC 2.6.1.1
   2-Oxoglutarate + (2S,4R)-2-amino-4-hydroxypentanedioate <=> L-Glutamate + (2R)-2-hydroxy-4-oxopentanedioate  (cytosol)
   Genes: gnl_DSMZ_unitig_0_quiver_consensus_539449_538238

14. (S)-malate:NAD+ oxidoreductase, EC 1.1.1.37
   NAD + L-Malate <=> H+ + NADH + Oxaloacetate  (cytosol)
   Genes: gnl_DSMZ_unitig_0_quiver_consensus_2477618_2478604

Genes: gnl_DSMZ_unitig_0_quiver_consensus_2700851_2701951, gnl_DSMZ_unitig_0_quiver_consensus_458379_459596, gnl_DSMZ_unitig_0_quiver_consensus_464276_465205, gnl_DSMZ_unitig_0_quiver_consensus_3085400_3088024, gnl_DSMZ_unitig_0_quiver_consensus_146075_147256, gnl_DSMZ_unitig_0_quiver_consensus_779870_780994, gnl_DSMZ_unitig_0_quiver_consensus_1970391_1973759, gnl_DSMZ_unitig_0_quiver_consensus_2837913_2839112, gnl_DSMZ_unitig_0_quiver_consensus_2477618_2478604, gnl_DSMZ_unitig_0_quiver_consensus_539449_538238

Subsystem: C4 photosynthetic carbon assimilation cycle, NAD-ME type